Folate biosynthesis in an organism or community that the file does not name
Subsystem of SRR9206068.asm1 (Gibbons-Lab/2021_microbiome_course_data), a genome-scale metabolic model of an organism or community that the file does not name. It holds 6 reactions and 4 genes.
The model file names no subsystems; reactions are grouped by the subsystem or pathway that their identifiers have in BiGG, VMH, KEGG or MetaCyc, so a group may be only a fragment of its pathway.

reaction | equation | compartment | EC | gene rule | PMID
DACL | 4-aminobenzoate-glutamate + H2O + H+ <=> 4-Aminobenzoate + D-Glutamate | cytosol | - | - | -
DHPS: Dihydropteroate synthase | 2 Amino 4 hydroxy 6 hydroxymethyl 7 8 dihydropteridine + 4-Aminobenzoate => Dihydropteroate + H2O | cytosol | - | k141_27_396 | -
DHFOR: Dihydrofolate:NAD+ oxidoreductase | Folate + H+ + NADH => 7,8-Dihydrofolate + NAD+ | cytosol | 1.5.1.3 | k141_40_268 | -
DHNPA_1: Dihydroneopterin aldolase | Dihydroneopterin => 2 Amino 4 hydroxy 6 hydroxymethyl 7 8 dihydropteridine + Glycolaldehyde | cytosol | - | k141_40_362 or k141_9_20 | -
THFOR1: 5,6,7,8-Tetrahydrofolate:NAD+ oxidoreductase | Folate + 2 H+ + 2 NADH => 2 NAD+ + 5,6,7,8-Tetrahydrofolate | cytosol | 1.5.1.3 | k141_40_268 | -
THFOR2: 5,6,7,8-Tetrahydrofolate:NADP+ oxidoreductase | Folate + 2 H+ + 2 NADPH => 2 NADP+ + 5,6,7,8-Tetrahydrofolate | cytosol | 1.5.1.3 | k141_40_268 | -